One subsystem of GCA_003315195.1 (dienerlab/2026_strain_course), a genome-scale metabolic model of an organism or community that the file does not name: 5 reactions and 6 genes.

1. hydrogen-carbonate:L-glutamine amido-ligase (ADP-forming, carbamate-phosphorylating), EC 6.3.5.5
   H2O + 2 ATP + L-Glutamine + H2CO3 -> Phosphate + 2 H+ + 2 ADP + L-Glutamate + Carbamoylphosphate  (cytosol)
   Genes: QNRV01000001_1_81 and QNRV01000001_1_82

2. Carbamoyl-phosphate:L-ornithine carbamoyltransferase, EC 2.1.3.3
   Carbamoylphosphate + Ornithine -> Phosphate + H+ + Citrulline  (cytosol)
   Genes: QNRV01000010_1_11

3. L-Citrulline:L-aspartate ligase (AMP-forming), EC 6.3.4.5
   ATP + L-Aspartate + Citrulline -> PPi + 2 H+ + AMP + L-Argininosuccinate  (cytosol)
   Genes: QNRV01000014_1_6

4. 2-(Nomega-L-arginino)succinate arginine-lyase (fumarate-forming), EC 4.3.2.1
   L-Argininosuccinate <-> Fumarate + L-Arginine  (cytosol)
   Genes: QNRV01000019_1_34 or QNRV01000025_1_34

5. rxn07456, EC 6.3.5.5
   NH3 + 2 ATP + H2CO3 -> Phosphate + 2 H+ + 2 ADP + Carbamoylphosphate  (cytosol)
   Genes: QNRV01000001_1_81 and QNRV01000001_1_82

Genes: QNRV01000001_1_81, QNRV01000001_1_82, QNRV01000019_1_34, QNRV01000025_1_34, QNRV01000010_1_11, QNRV01000014_1_6

Subsystem: L-arginine biosynthesis IV (archaebacteria)